One subsystem of Path2Models BMID000000141687, a genome-scale metabolic model of Rubrobacter xylanophilus (strain DSM 9941 / NBRC 16129): 19 reactions and 36 genes.
The model assigns no subsystems; reactions are grouped by the KEGG pathway of their KEGG reaction, so a group may be only a fragment of its pathway. Arrows are two-way because the pipeline did not curate directions.

reaction | equation | compartment | EC | gene rule | PMID
4-imidazolone-5-propanoate amidohydrolase | H(+) + H2O + 4-Imidazolone-5-propanoate <=> H(+) + N-formimidoyl-L-glutamate(1-) | intracellular | 3.5.2.7 | Rxyl_0585 or MetaCyc_GH8O_590_MONOMER | -
N-Formimino-L-glutamate iminohydrolase | H2O + N-formimidoyl-L-glutamate(1-) <=> N-formyl-L-glutamate(2-) + NH4(+) | intracellular | 3.5.3.13 | MetaCyc_GH8O_589_MONOMER | -
L-histidine ammonia-lyase (urocanate-forming) | NH4(+) + trans-urocanate <=> L-histidine zwitterion | intracellular | 4.3.1.3 | Rxyl_0576 or Rxyl_0581 or MetaCyc_GH8O_581_MONOMER or MetaCyc_GH8O_586_MONOMER or MetaCyc_GH8O_1773_MONOMER | -
L-histidine carboxy-lyase (histamine-forming) | H(+) + L-histidine zwitterion <=> CO(2) + histaminium | intracellular | 4.1.1.22, 4.1.1.28 | Rxyl_1038 | -
L-histidinal:NAD+ oxidoreductase | H2O + L-histidinal + NAD(+) <=> 2 H(+) + NADH(2-) + L-histidine zwitterion | intracellular | 1.1.1.23 | Rxyl_1102 or MetaCyc_GH8O_1120_MONOMER | -
Imidazole acetaldehyde:NAD+ oxidoreductase | 2 H(+) + NADH(2-) + imidazole-4-acetate <=> imidazole-4-acetaldehyde + H2O + NAD(+) | intracellular | 1.2.1.3 | Rxyl_0544 or Rxyl_2925 or MetaCyc_GH8O_549_MONOMER | -
L-Histidinol:NAD+ oxidoreductase | H(+) + NADH(2-) + L-histidinal <=> L-histidinol(1+) + NAD(+) | intracellular | 1.1.1.23 | Rxyl_1102 or MetaCyc_GH8O_1120_MONOMER | -
L-Histidinol-phosphate phosphohydrolase | L-histidinol(1+) + phosphate <=> L-histidinol phosphate(1-) + H2O | intracellular | 3.1.3.15 | Rxyl_2572 or MetaCyc_GH8O_2628_MONOMER or MetaCyc_GH8O_702_MONOMER | -
5-Amino-2-oxopentanoate:2-oxoglutarate aminotransferase | 3-(imidazol-4-yl)-2-oxopropyl phosphate(2-) + L-glutamate <=> L-histidinol phosphate(1-) + 2-oxoglutarate | intracellular | 2.6.1.9 | Rxyl_0726 or MetaCyc_GH8O_733_MONOMER | -
R00270 | H(+) + H2O + 4-oxoglutaramate <=> H(+) + NH4(+) + 2-oxoglutarate | intracellular | - | - | -
N-Formimino-L-glutamate formiminohydrolase | H2O + N-formimidoyl-L-glutamate(1-) <=> formamide + L-glutamate | intracellular | 3.5.3.8 | MetaCyc_GH8O_2969_MONOMER | -
R04558 | H(+) + D-erythro-1-(imidazol-4-yl)glycerol 3-phosphate(2-) + 5-amino-1-(5-phospho-D-ribosyl)imidazole-4-carboxamide(2-) + L-glutamate <=> 5-[(5-phospho-1-deoxy-D-ribulos-1-ylimino)methylamino]-1-(5-phospho-D-ribosyl)imidazole-4-carboxamide + L-glutamine zwitterion | intracellular | 2.4.2.-, 4.1.3.- | Rxyl_2117 or Rxyl_1104 or MetaCyc_GH8O_1122_MONOMER or MetaCyc_GH8O_2156_MONOMER | -
N-(5'-Phospho-D-ribosylformimino)-5-amino-1- (5''-phospho-D-ribosyl)-4-imidazolecarboxamide ketol-isomerase | 1-(5-phospho-D-ribosyl)-5-[(5-phospho-D-ribosylamino)methylideneamino]imidazole-4-carboxamide(4-) <=> 5-[(5-phospho-1-deoxy-D-ribulos-1-ylimino)methylamino]-1-(5-phospho-D-ribosyl)imidazole-4-carboxamide | intracellular | 5.3.1.16 | Rxyl_1105 or MetaCyc_GH8O_1123_MONOMER | -
4,5-Dihydro-4-oxo-5-imidazolepropanoate hydro-lyase | H(+) + 4-Imidazolone-5-propanoate <=> H(+) + H2O + trans-urocanate | intracellular | 4.2.1.49 | Rxyl_0583 or MetaCyc_GH8O_588_MONOMER | -
1-(5-phospho-D-ribosyl)-ATP:diphosphate phospho-alpha-D-ribosyl-transferase | ATP + 5-phosphoribosyl diphosphate <=> diphosphate(3-) + 1-(5-phospho-D-ribosyl)-ATP | intracellular | 2.4.2.17 | Rxyl_1100 or Rxyl_1101 or MetaCyc_GH8O_1118_MONOMER or MetaCyc_GH8O_1119_MONOMER | -
Phosphoribosyl-ATP pyrophosphohydrolase | H(+) + diphosphate(3-) + 1-(5-phosphoribosyl)-5'-AMP <=> 1-(5-phospho-D-ribosyl)-ATP + H2O | intracellular | 3.6.1.31 | Rxyl_2116 or MetaCyc_GH8O_2155_MONOMER | -
D-erythro-1-(Imidazol-4-yl)glycerol 3-phosphate hydro-lyase | 3-(imidazol-4-yl)-2-oxopropyl phosphate(2-) + H2O <=> D-erythro-1-(imidazol-4-yl)glycerol 3-phosphate(2-) | intracellular | 4.2.1.19 | Rxyl_1103 or MetaCyc_GH8O_1121_MONOMER | -
1-(5-phospho-D-ribosyl)-AMP 1,6-hydrolase | 1-(5-phospho-D-ribosyl)-5-[(5-phospho-D-ribosylamino)methylideneamino]imidazole-4-carboxamide(4-) <=> 1-(5-phosphoribosyl)-5'-AMP + H2O | intracellular | 3.5.4.19 | Rxyl_2116 or MetaCyc_GH8O_2155_MONOMER | -
R04282 | H(+) + H2O + 4-Imidazolone-5-propanoate <=> H(+) + formyl-isoglutamine | intracellular | - | - | -

Genes: Rxyl_0585, MetaCyc_GH8O_590_MONOMER, Rxyl_0583, MetaCyc_GH8O_588_MONOMER, Rxyl_0576, Rxyl_0581, MetaCyc_GH8O_581_MONOMER, MetaCyc_GH8O_586_MONOMER, MetaCyc_GH8O_1773_MONOMER, Rxyl_1038, Rxyl_0544, Rxyl_2925, MetaCyc_GH8O_549_MONOMER, Rxyl_1100, Rxyl_1101, MetaCyc_GH8O_1118_MONOMER, MetaCyc_GH8O_1119_MONOMER, Rxyl_1102, MetaCyc_GH8O_1120_MONOMER, Rxyl_2572, MetaCyc_GH8O_2628_MONOMER, MetaCyc_GH8O_702_MONOMER, Rxyl_0726, MetaCyc_GH8O_733_MONOMER, Rxyl_1103, MetaCyc_GH8O_1121_MONOMER, Rxyl_1105, MetaCyc_GH8O_1123_MONOMER, Rxyl_2116, MetaCyc_GH8O_2155_MONOMER, Rxyl_2117, Rxyl_1104, MetaCyc_GH8O_1122_MONOMER, MetaCyc_GH8O_2156_MONOMER, MetaCyc_GH8O_589_MONOMER, MetaCyc_GH8O_2969_MONOMER

Subsystem: Histidine metabolism